One subsystem of AGORA2 Campylobacter coli 2698, a genome-scale metabolic model of Campylobacter coli 2698, version 2.01: 10 reactions and 14 genes.

1. 4-amino-5-hydroxymethyl-2-methylpyrimidine synthetase
   5-amino-1-(5-phospho-D-ribosyl)imidazole + H2O -> 4-Amino-5-hydroxymethyl-2-methylpyrimidine + glycolaldehyde + 0.5 O2 + phosphate  (cytosol)
   Genes: CCO117_RS05405

2. hydroxymethylpyrimidine kinase (ATP), EC 2.7.1.49
   4-Amino-5-hydroxymethyl-2-methylpyrimidine + ATP -> 4-Amino-2-methyl-5-phosphomethylpyrimidine + ADP + H+  (cytosol)
   Genes: CCO117_RS02435

3. phosphomethylpyrimidine kinase, EC 2.7.4.7
   4-Amino-2-methyl-5-phosphomethylpyrimidine + ATP -> 2-Methyl-4-amino-5-hydroxymethylpyrimidine diphosphate + ADP  (cytosol)
   Genes: 887321.3.1114_18.peg

4. thiamine-phosphate diphosphorylase, EC 2.5.1.3
   2-Methyl-4-amino-5-hydroxymethylpyrimidine diphosphate + 4-Methyl-5-(2-phosphoethyl)-thiazole + H+ -> Diphosphate + Thiamin monophosphate  (cytosol)
   Genes: CCO117_RS02430

5. thiamine-phosphate kinase, EC 2.7.4.16
   ATP + Thiamin monophosphate -> ADP + Thiamine diphosphate  (cytosol)
   Genes: CCO117_RS04185 or WP_002799101.1

6. Thiamine-phosphate diphosphorylase
   2-Methyl-4-amino-5-hydroxymethylpyrimidine diphosphate + 4-Methyl-5-[2-(phosphonooxy)ethyl]-1,3-thiazole-2-carboxylate + 2 H+ <-> CO2 + Diphosphate + Thiamin monophosphate  (cytosol)
   Genes: 887321.3.1115_5.peg or 887321.3.1432_5.peg

7. 4-amino-2-methyl-5-phosphomethylpyrimidine synthetase
   5-amino-1-(5-phospho-D-ribosyl)imidazole + S-Adenosyl-L-methionine -> 4-Amino-2-methyl-5-phosphomethylpyrimidine + carbon monoxide + 5-Deoxyadenosine + Formate + 2 H+ + L-methionine  (cytosol)
   Genes: 887321.3.517_16.peg

8. Thiazole synthase
   1-deoxy-D-xylulose 5-phosphate + Iminoglycine + Thiocarboxy-[ThiS protein] <-> 2-[(2R,5Z)-2-Carboxy-4-methylthiazol-5(2H)-ylidene]ethyl phosphate + 2 H2O + H+ + [ThiS protein]  (cytosol)
   Genes: 887321.3.1430.peg

9. thiazole phosphate synthesis
   ATP + L-cysteine + 1-deoxy-D-xylulose 5-phosphate + L-tyrosine -> 4-Hydroxy-benzyl alcohol + 4-Methyl-5-(2-phosphoethyl)-thiazole + L-alanine + AMP + CO2 + H2O + H+ + Diphosphate  (cytosol)
   Genes: CCO117_RS07500 and CCO117_RS00880 and unknown genes and CCO117_RS00870 and CCO117_RS00875

10. Thiamin Pyrophosphokinase (Ec 2.7.6.2)
   ATP + Thiamin -> AMP + H+ + Thiamine diphosphate  (cytosol)

Subsystem: Thiamine metabolism